Pathway: Metabolic pathways - Yersinia enterocolitica FORC_002 (part 8 of 9)
KEGG pathway yef01100
Organism: Yersinia enterocolitica FORC_002 (Prokaryotes > Bacteria > Enterobacteria > Yersinia)
The steps and any description are KEGG's general ones. This genome's genes are matched to them by orthology.

## Further reactions
* O-Succinyl-L-homoserine <=> L-Homocysteine. O-Succinyl-L-homoserine + Hydrogen sulfide <=> L-Homocysteine + Succinate (R01288, EC 2.5.1.48). Catalysed by cystathionine gamma-synthase: FORC2_3987.
* Indolepyruvate <=> Indole-3-acetaldehyde. Indolepyruvate <=> Indole-3-acetaldehyde + CO2 (R01974, EC 4.1.1.74). Catalysed by indolepyruvate decarboxylase: FORC2_1242.
* 3-Hydroxyanthranilate <=> Cinnavalininate. 2 3-Hydroxyanthranilate + 4 Oxygen <=> Cinnavalininate + 2 Superoxide + 2 Hydrogen peroxide + 2 H+ (R02670, EC 1.11.1.6). Catalysed by catalase: FORC2_1422.
* Nicotinate D-ribonucleotide <=> Nicotinate. Nicotinate D-ribonucleotide + Diphosphate + ADP + Orthophosphate <=> Nicotinate + 5-Phospho-alpha-D-ribose 1-diphosphate + ATP + H2O + H+ (R01724, EC 6.3.4.21). Catalysed by nicotinate phosphoribosyltransferase: FORC2_1592.
* Nicotinate <=> Nicotinamide. Nicotinamide + H2O <=> Nicotinate + Ammonia (R01268, EC 3.5.1.19). Catalysed by nicotinamidase/pyrazinamidase: FORC2_1918.
* Nicotinate D-ribonucleotide <=> Deamino-NAD+. Deamino-NAD+ + H2O <=> AMP + Nicotinate D-ribonucleotide (R03004, EC 3.6.1.22, 3.6.1.9). Catalysed by NAD+ diphosphatase: FORC2_3810; nucleoside triphosphate diphosphatase: FORC2_3354.
* Nicotinate D-ribonucleotide <=> Nicotinate D-ribonucleoside. Nicotinate D-ribonucleotide + H2O <=> Nicotinate D-ribonucleoside + Orthophosphate (R03346, EC 3.1.3.5). Catalysed by 5'-nucleotidase: FORC2_2966; 5'/3'-nucleotidase: FORC2_3327; 5'-nucleotidase / UDP-sugar diphosphatase: FORC2_3037.
* Nicotinate D-ribonucleoside <=> Nicotinate. Nicotinate D-ribonucleoside + Orthophosphate <=> Nicotinate + alpha-D-Ribose 1-phosphate + H+ (R02295, EC 2.4.2.1). Catalysed by purine-nucleoside phosphorylase: FORC2_2683; purine-nucleoside phosphorylase: FORC2_3518.
* NAD+ <=> NADP+. ATP + NAD+ <=> ADP + NADP+ (R00104, EC 2.7.1.23). Catalysed by NAD+ kinase: FORC2_1017.
* NAD+ <=> NADP+. NADPH + NAD+ <=> NADP+ + NADH (R00112, EC 1.6.1.1). Catalysed by NAD(P) transhydrogenase: FORC2_3968.
* NAD+ <=> Nicotinamide. NAD+ + Histone N6-acetyl-L-lysine + H2O <=> Nicotinamide + Histone-L-lysine + O-Acetyl-ADP-ribose + H+ (R10633, EC 2.3.1.286). Catalysed by NAD-dependent protein deacetylase/lipoamidase: FORC2_1691.
* NAD+ <=> Nicotinamide. NAD+ + Protein N6-acetyl-L-lysine + H2O <=> Nicotinamide + Protein lysine + O-Acetyl-ADP-ribose + H+ (R10634, EC 2.3.1.286). Catalysed by NAD-dependent protein deacetylase/lipoamidase: FORC2_1691.
* NAD+ <=> NADP+. NADPH + NAD+ + H+ <=> NADP+ + NADH + H+ (R13176, EC 7.1.1.1). Catalysed by proton-translocating NAD(P)+ transhydrogenase subunit alpha: FORC2_2099; proton-translocating NAD(P)+ transhydrogenase subunit beta: FORC2_2098.
* dGDP <=> dGTP. dGTP + Pyruvate <=> dGDP + Phosphoenolpyruvate (R01858, EC 2.7.1.40). Catalysed by pyruvate kinase: FORC2_1877, FORC2_2187.
* dGDP <=> dGMP. ATP + dGMP <=> ADP + dGDP (R02090, EC 2.7.4.8). Catalysed by guanylate kinase: FORC2_4050.
* dCDP <=> dCMP. ATP + dCMP <=> ADP + dCDP (R01665, EC 2.7.4.25). Catalysed by CMP/dCMP kinase: FORC2_1568.
* L-Galactonate <=> D-Tagaturonate. L-Galactonate + NAD+ <=> D-Tagaturonate + NADH + H+ (R12146, EC 1.1.1.414). Catalysed by L-galactonate 5-dehydrogenase: FORC2_1728.
* L-Alanine <=> D-Alanine (R00401, EC 5.1.1.1). Catalysed by alanine racemase: FORC2_0341, FORC2_1904.
* Formate <=> CO2. Formate + NAD+ <=> H+ + CO2 + NADH (R00519, EC 1.17.1.9). Catalysed by formate dehydrogenase major subunit: FORC2_0039, FORC2_0040; formate dehydrogenase iron-sulfur subunit: FORC2_0041; formate dehydrogenase subunit gamma: FORC2_0042.
* L-Citrulline <=> L-Arginine. L-Arginine + H2O <=> L-Citrulline + Ammonia (R00552, EC 3.5.3.6). Catalysed by arginine deiminase: FORC2_3555.
* L-Arginine <=> D-Arginine (R00567, EC 5.1.1.10). Catalysed by amino-acid racemase: FORC2_1339.
* Indole <=> L-Tryptophan. L-Tryptophan + H2O <=> Indole + Pyruvate + Ammonia (R00673, EC 4.1.99.1). Catalysed by tryptophanase: FORC2_3446.
* Indole <=> L-Tryptophan. L-Serine + Indole <=> L-Tryptophan + H2O (R00674, EC 4.2.1.20). Catalysed by tryptophan synthase alpha chain: FORC2_1958; tryptophan synthase beta chain: FORC2_1959.
* Pyridoxal phosphate <=> Pyridoxamine phosphate. Pyridoxamine phosphate + H2O + Oxygen <=> Pyridoxal phosphate + Ammonia + Hydrogen peroxide (R00277, EC 1.4.3.5). Catalysed by pyridoxamine 5'-phosphate oxidase: FORC2_2163.
* Pyridoxamine phosphate <=> Pyridoxamine. ATP + Pyridoxamine <=> ADP + Pyridoxamine phosphate (R02493, EC 2.7.1.35). Catalysed by pyridoxine kinase: FORC2_2161.
* D-Glucono-1,5-lactone <=> D-Glucose. D-Glucose + Quinone <=> D-Glucono-1,5-lactone + Hydroquinone (R00305, EC 1.1.5.9). Catalysed by glucose dehydrogenase: FORC2_1100.
* D-Gluconic acid <=> 6-Phospho-D-gluconate. ATP + D-Gluconic acid <=> ADP + 6-Phospho-D-gluconate (R01737, EC 2.7.1.12). Catalysed by gluconokinase: FORC2_0176, FORC2_1408.
* 2-Dehydro-3-deoxy-D-gluconate <=> (4S)-4,6-Dihydroxy-2,5-dioxohexanoate. 2-Dehydro-3-deoxy-D-gluconate + NAD+ <=> (4S)-4,6-Dihydroxy-2,5-dioxohexanoate + NADH + H+ (R01542, EC 1.1.1.127). Catalysed by 2-dehydro-3-deoxy-D-gluconate 5-dehydrogenase: FORC2_2249.
* O-Phospho-L-serine <=> L-Cysteine. O-Phospho-L-serine + Hydrogen sulfide <=> L-Cysteine + Orthophosphate (R07274, EC 2.5.1.47). Catalysed by cysteine synthase: FORC2_1229.
* Thiamine <=> Thiamin monophosphate. ATP + Thiamine <=> ADP + Thiamin monophosphate (R02134, EC 2.7.1.89). Catalysed by thiamine kinase: FORC2_1681.
* Thymine <=> Thymidine. Thymidine + Orthophosphate <=> Thymine + 2-Deoxy-D-ribose 1-phosphate (R01570, EC 2.4.2.2, 2.4.2.4). Catalysed by thymidine phosphorylase: FORC2_3520; purine/pyrimidine-nucleoside phosphorylase: FORC2_3143.
* Thymidine <=> dTMP. ATP + Thymidine <=> ADP + dTMP (R01567, EC 2.7.1.21). Catalysed by thymidine kinase: FORC2_1936.
* dTTP <=> dTMP. dTTP + H2O <=> dTMP + Diphosphate (R11323, EC 3.6.1.9, 3.6.1.-). Catalysed by nucleoside triphosphate diphosphatase: FORC2_3354; nucleoside triphosphate pyrophosphatase: FORC2_0400.
* dTMP <=> Thymine. dTMP + H2O <=> Thymine + 2-Deoxy-D-ribose 1-phosphate (R12956, EC 3.2.2.10). Catalysed by pyrimidine/purine-5'-nucleotide nucleosidase: FORC2_0855.
* Thymidine <=> dTMP. dTMP + H2O <=> Thymidine + Orthophosphate (R01569, EC 3.1.3.5, 3.1.3.89, 3.1.3.-). Catalysed by 5'-nucleotidase: FORC2_2966; 5'/3'-nucleotidase: FORC2_3327; 5'-deoxynucleotidase: FORC2_1386; pyrimidine 5'-nucleotidase: FORC2_2083; 5'-nucleotidase / UDP-sugar diphosphatase: FORC2_3037.
* 7,8-Diaminononanoate <=> 8-Amino-7-(carboxyamino)nonanoate. 7,8-Diaminononanoate + CO2 <=> 8-Amino-7-(carboxyamino)nonanoate (R12933, EC 6.3.3.3). Catalysed by dethiobiotin synthetase: FORC2_2044, FORC2_2884.
* 3-Hydroxypimeloyl-CoA <=> 3-Oxopimeloyl-CoA. 3-Hydroxypimeloyl-CoA + NAD+ <=> 3-Oxopimeloyl-CoA + NADH + H+ (R05305, EC 1.1.1.35). Catalysed by 3-hydroxyacyl-CoA dehydrogenase / enoyl-CoA hydratase / 3-hydroxybutyryl-CoA epimerase: FORC2_1327; 3-hydroxyacyl-CoA dehydrogenase / enoyl-CoA hydratase / 3-hydroxybutyryl-CoA epimerase / enoyl-CoA isomerase: FORC2_3835.
* 3-Oxopimeloyl-CoA <=> Glutaryl-CoA. 3-Oxopimeloyl-CoA + CoA <=> Glutaryl-CoA + Acetyl-CoA (R05586, EC 2.3.1.16). Catalysed by acetyl-CoA acyltransferase: FORC2_1326, FORC2_3836.
* Biotin <=> Biotinyl-5'-AMP. ATP + Biotin <=> Diphosphate + Biotinyl-5'-AMP (R01074, EC 6.3.4.15). Catalysed by BirA family transcriptional regulator, biotin operon repressor / biotin---[acetyl-CoA-carboxylase] ligase: FORC2_3829.
* Biotinyl-5'-AMP <=> Holo-[carboxylase]. Biotinyl-5'-AMP + Apo-[carboxylase] <=> AMP + Holo-[carboxylase] (R05145, EC 6.3.4.15). Catalysed by BirA family transcriptional regulator, biotin operon repressor / biotin---[acetyl-CoA-carboxylase] ligase: FORC2_3829.
* Allantoate <=> (S)-Ureidoglycine. Allantoate + H2O <=> (S)-Ureidoglycine + Ammonia + CO2 (R02423, EC 3.5.3.9). Catalysed by allantoate deiminase: FORC2_3191.
* Urea <=> HCO3-. Urea + 2 H2O <=> HCO3- + 2 Ammonia (R13420, EC 3.5.1.5). Catalysed by urease subunit alpha: FORC2_0956; urease subunit beta: FORC2_0955; urease subunit gamma: FORC2_0954.
* HCO3- <=> CO2. HCO3- + H+ <=> CO2 + H2O (R10092, EC 4.2.1.1). Catalysed by carbonic anhydrase: FORC2_0801, FORC2_3383; carbonic anhydrase: FORC2_1455.
* (S)-Ureidoglycine <=> Glycine. (S)-Ureidoglycine + Glyoxylate <=> Glycine + Oxalureate (R10908, EC 2.6.1.112). Catalysed by (S)-ureidoglycine---glyoxylate transaminase: FORC2_3192.
* Starch <=> Dextrin. Starch <=> Dextrin + Maltose (R02112, EC 3.2.1.1). Catalysed by alpha-amylase: FORC2_0015, FORC2_2474.
* Maltodextrin <=> Maltose. Maltodextrin + H2O <=> Maltose (R11262, EC 3.2.1.1). Catalysed by alpha-amylase: FORC2_0015, FORC2_2474.
* Maltose <=> D-Glucose. Maltose + H2O <=> 2 D-Glucose (R00028, EC 3.2.1.20). Catalysed by alpha-glucosidase: FORC2_0794, FORC2_3133.
* Maltose <=> D-Glucose. Amylose + n D-Glucose <=> n Maltose (R05196, EC 2.4.1.25). Catalysed by 4-alpha-glucanotransferase: FORC2_0195.
* Tetrahydrobiopterin <=> 7,8-Dihydrobiopterin. Tetrahydrobiopterin + NADP+ <=> 7,8-Dihydrobiopterin + NADPH + H+ (R11765, EC 1.5.1.3). Catalysed by dihydrofolate reductase: FORC2_3470.
* O-Acetyl-L-serine <=> S-Sulfo-L-cysteine. O-Acetyl-L-serine + Thiosulfate <=> S-Sulfo-L-cysteine + Acetate (R03132, EC 2.5.1.144). Catalysed by S-sulfo-L-cysteine synthase (O-acetyl-L-serine-dependent): FORC2_1221.
* N-Acetylneuraminate <=> N-Acetyl-D-mannosamine. N-Acetylneuraminate <=> N-Acetyl-D-mannosamine + Pyruvate (R01811, EC 4.1.3.3). Catalysed by N-acetylneuraminate lyase: FORC2_1211.
* Reduced FMN <=> Prenylated FMNH2. Dimethylallyl phosphate + Reduced FMN <=> Prenylated FMNH2 + Orthophosphate (R11225, EC 2.5.1.129). Catalysed by flavin prenyltransferase: FORC2_1366.
* L-Ribulose 5-phosphate <=> L-Ribulose. ATP + L-Ribulose <=> ADP + L-Ribulose 5-phosphate (R02439, EC 2.7.1.16). Catalysed by L-ribulokinase: FORC2_2022.
* S-(Hydroxymethyl)glutathione <=> S-Formylglutathione. S-(Hydroxymethyl)glutathione + NAD+ <=> S-Formylglutathione + NADH + H+ (R06983, EC 1.1.1.284). Catalysed by S-(hydroxymethyl)glutathione dehydrogenase / alcohol dehydrogenase: FORC2_2801.
* S-Formylglutathione <=> Formate. S-Formylglutathione + H2O <=> Formate + Glutathione (R00527, EC 3.1.2.12). Catalysed by S-formylglutathione hydrolase: FORC2_2802.
* Trimethylamine <=> Trimethylamine N-oxide. Trimethylamine + 2 Ferricytochrome c + H2O <=> Trimethylamine N-oxide + 2 Ferrocytochrome c + 2 H+ (R02560, EC 1.7.2.3). Catalysed by trimethylamine-N-oxide reductase (cytochrome c): FORC2_1481.
* Molybdoenzyme molybdenum cofactor <=> Guanylyl molybdenum cofactor. Molybdoenzyme molybdenum cofactor + GTP <=> Guanylyl molybdenum cofactor + Diphosphate (R11581, EC 2.7.7.77). Catalysed by molybdenum cofactor guanylyltransferase: FORC2_4077.
* Ureidoacrylate <=> Aminoacrylate. Ureidoacrylate + H2O <=> Aminoacrylate + Carbamate (R09980, EC 3.5.1.110). Catalysed by ureidoacrylate peracid hydrolase: FORC2_2483.
* 5-Oxoproline <=> L-Glutamate. ATP + 5-Oxoproline + 2 H2O <=> ADP + Orthophosphate + L-Glutamate (R00251, EC 3.5.2.9). Catalysed by 5-oxoprolinase (ATP-hydrolysing) subunit A: FORC2_2933; 5-oxoprolinase (ATP-hydrolysing) subunit B: FORC2_2935; 5-oxoprolinase (ATP-hydrolysing) subunit C: FORC2_2934.
* Propanoate <=> Propanoyl-CoA. ATP + Propanoate + CoA <=> AMP + Diphosphate + Propanoyl-CoA (R00925, EC 6.2.1.1). Catalysed by acetyl-CoA synthetase: FORC2_3798.
* Propanoate <=> Propanoyl phosphate. ATP + Propanoate <=> ADP + Propanoyl phosphate (R01353, EC 2.7.2.1, 2.7.2.15). Catalysed by acetate kinase: FORC2_1380; propionate kinase: FORC2_3741; propionate kinase: FORC2_2728.
* D-Galactosamine 6-phosphate <=> D-Tagatose 6-phosphate. D-Galactosamine 6-phosphate + H2O <=> D-Tagatose 6-phosphate + Ammonia (R08365, EC 3.5.99.-). Catalysed by D-galactosamine 6-phosphate deaminase/isomerase: FORC2_2302.
* D-Tagatose 6-phosphate <=> D-Tagatose 1,6-bisphosphate. D-Tagatose 6-phosphate + ATP <=> D-Tagatose 1,6-bisphosphate + ADP (R03236, EC 2.7.1.11). Catalysed by 6-phosphofructokinase 1: FORC2_4009.
* D-Tagatose 1,6-bisphosphate <=> D-Glyceraldehyde 3-phosphate. D-Tagatose 1,6-bisphosphate <=> Glycerone phosphate + D-Glyceraldehyde 3-phosphate (R01069, EC 4.1.2.40). Catalysed by tagatose 1,6-diphosphate aldolase GatY/KbaY: FORC2_2303; D-tagatose-1,6-bisphosphate aldolase subunit GatZ/KbaZ: FORC2_2297.
* D-Tagatose 6-phosphate <=> D-Tagatose 1,6-bisphosphate. CTP + D-Tagatose 6-phosphate <=> CDP + D-Tagatose 1,6-bisphosphate (R03237, EC 2.7.1.11). Catalysed by 6-phosphofructokinase 1: FORC2_4009.
* D-Tagatose 6-phosphate <=> D-Tagatose 1,6-bisphosphate. UTP + D-Tagatose 6-phosphate <=> UDP + D-Tagatose 1,6-bisphosphate (R03238, EC 2.7.1.11). Catalysed by 6-phosphofructokinase 1: FORC2_4009.
* D-Tagatose 6-phosphate <=> D-Tagatose 1,6-bisphosphate. ITP + D-Tagatose 6-phosphate <=> IDP + D-Tagatose 1,6-bisphosphate (R03239, EC 2.7.1.11). Catalysed by 6-phosphofructokinase 1: FORC2_4009.
* myo-Inositol 4-phosphate <=> myo-Inositol. myo-Inositol 4-phosphate + H2O <=> myo-Inositol + Orthophosphate (R01186, EC 3.1.3.25). Catalysed by myo-inositol-1(or 4)-monophosphatase: FORC2_1066, FORC2_2076.
* Glycerone <=> Glycerone phosphate. Phosphoenolpyruvate + Glycerone <=> Pyruvate + Glycerone phosphate (R01012, EC 2.7.1.121). Catalysed by phosphoenolpyruvate---glycerone phosphotransferase subunit DhaK: FORC2_3551; phosphoenolpyruvate---glycerone phosphotransferase subunit DhaL: FORC2_3550; phosphoenolpyruvate---glycerone phosphotransferase subunit DhaM: FORC2_3549.
* Glycerone <=> Glycerol. Glycerol + NAD+ <=> Glycerone + NADH + H+ (R01034, EC 1.1.1.6). Catalysed by glycerol dehydrogenase: FORC2_3552.
* Agmatine <=> N-Carbamoylputrescine. Agmatine + H2O <=> N-Carbamoylputrescine + Ammonia (R01416, EC 3.5.3.12). Catalysed by agmatine deiminase: FORC2_0711.
* N-Carbamoylputrescine <=> Putrescine. N-Carbamoylputrescine + H2O <=> Putrescine + CO2 + Ammonia (R01152, EC 3.5.1.53). Catalysed by N-carbamoylputrescine amidase: FORC2_0712.
* Putrescine <=> N-Acetylputrescine. Acetyl-CoA + Putrescine <=> CoA + N-Acetylputrescine (R01154, EC 2.3.1.57). Catalysed by diamine N-acetyltransferase: FORC2_1137.
* 3,4-Dihydroxymandelaldehyde <=> 3,4-Dihydroxyphenylethyleneglycol. 3,4-Dihydroxyphenylethyleneglycol + NAD+ <=> 3,4-Dihydroxymandelaldehyde + NADH + H+ (R04880, EC 1.1.1.1). Catalysed by S-(hydroxymethyl)glutathione dehydrogenase / alcohol dehydrogenase: FORC2_2801; acetaldehyde dehydrogenase / alcohol dehydrogenase: FORC2_1937.
* Creatinine <=> N-Methylhydantoin. Creatinine + H2O <=> N-Methylhydantoin + Ammonia (R02922, EC 3.5.4.21). Catalysed by cytosine/creatinine deaminase: FORC2_0230.
* L-Glutamate 5-semialdehyde <=> L-Glutamate. L-Glutamate 5-semialdehyde + NAD+ + H2O <=> L-Glutamate + NADH + H+ (R00245, EC 1.2.1.88). Catalysed by RHH-type transcriptional regulator, proline utilization regulon repressor / proline dehydrogenase / delta 1-pyrroline-5-carboxylate dehydrogenase: FORC2_2496.
* 3'-Phosphoadenylyl sulfate <=> Adenylyl sulfate. 3'-Phosphoadenylyl sulfate + H2O <=> Adenylyl sulfate + Orthophosphate (R00508, EC 3.1.3.7). Catalysed by 3'(2'), 5'-bisphosphate nucleotidase: FORC2_3686.
* D-Galactose <=> D-Tagatose (R13545, EC 5.3.1.4). Catalysed by L-arabinose isomerase: FORC2_2021.
* Lactose <=> alpha-D-Glucose + D-Galactose. Lactose + H2O <=> alpha-D-Glucose + D-Galactose (R01678, EC 3.2.1.23). Catalysed by beta-galactosidase: FORC2_2570.
* Raffinose <=> Melibiose. Raffinose + H2O <=> Melibiose + D-Fructose (R02410, EC 3.2.1.26). Catalysed by beta-fructofuranosidase: FORC2_1707, FORC2_3539.
* Stachyose <=> D-Gal alpha 1->6D-Gal alpha 1->6D-Glucose. Stachyose + H2O <=> D-Gal alpha 1->6D-Gal alpha 1->6D-Glucose + D-Fructose (R03635, EC 3.2.1.26). Catalysed by beta-fructofuranosidase: FORC2_1707, FORC2_3539.
* sn-Glycerol 3-phosphate <=> Glycerone phosphate. sn-Glycerol 3-phosphate + NAD+ <=> Glycerone phosphate + NADH + H+ (R00842, EC 1.1.1.94). Catalysed by glycerol-3-phosphate dehydrogenase (NAD(P)+): FORC2_4017.
* sn-Glycerol 3-phosphate <=> Glycerone phosphate. sn-Glycerol 3-phosphate + NADP+ <=> Glycerone phosphate + NADPH + H+ (R00844, EC 1.1.1.94). Catalysed by glycerol-3-phosphate dehydrogenase (NAD(P)+): FORC2_4017.
* sn-Glycerol 3-phosphate <=> Glycerol. ATP + Glycerol <=> ADP + sn-Glycerol 3-phosphate (R00847, EC 2.7.1.30). Catalysed by glycerol kinase: FORC2_3245, FORC2_4000.
* sn-Glycerol 3-phosphate <=> Glycerone phosphate. sn-Glycerol 3-phosphate + FAD <=> Glycerone phosphate + FADH2 (R00848, EC 1.1.5.3). Catalysed by glycerol-3-phosphate dehydrogenase: FORC2_0188, FORC2_3890; glycerol-3-phosphate dehydrogenase subunit B: FORC2_3889; glycerol-3-phosphate dehydrogenase subunit C: FORC2_3888.
* sn-Glycerol 3-phosphate <=> 1-Acyl-sn-glycerol 3-phosphate. Acyl phosphate + sn-Glycerol 3-phosphate <=> 1-Acyl-sn-glycerol 3-phosphate + Orthophosphate (R12241, EC 2.3.1.275). Catalysed by acyl phosphate:glycerol-3-phosphate acyltransferase: FORC2_0574.
* 1-Organyl-2-lyso-sn-glycero-3-phosphocholine <=> 1-Radyl-2-acyl-sn-glycero-3-phosphocholine. 1-Radyl-2-acyl-sn-glycero-3-phosphocholine + H2O <=> 1-Organyl-2-lyso-sn-glycero-3-phosphocholine + Carboxylate (R07387, EC 3.1.1.4). Catalysed by phospholipase A1/A2: FORC2_3898.
* 1,2-Diacyl-sn-glycerol <=> Phosphatidate. ATP + 1,2-Diacyl-sn-glycerol <=> ADP + Phosphatidate (R02240, EC 2.7.1.107). Catalysed by diacylglycerol kinase (ATP): FORC2_0332.
* N-Acetyl-D-glucosamine 6-phosphate <=> D-Glucosamine 6-phosphate. N-Acetyl-D-glucosamine 6-phosphate + H2O <=> D-Glucosamine 6-phosphate + Acetate (R02059, EC 3.5.1.25). Catalysed by N-acetylglucosamine-6-phosphate deacetylase: FORC2_2964.
* N-Acetyl-D-glucosamine 6-phosphate <=> N-Acetyl-D-mannosamine 6-phosphate (R02087, EC 5.1.3.9). Catalysed by N-acylglucosamine-6-phosphate 2-epimerase: FORC2_1212.
* N-Acetyl-D-glucosamine 6-phosphate <=> N-Acetylmuramic acid 6-phosphate. (R)-Lactate + N-Acetyl-D-glucosamine 6-phosphate <=> N-Acetylmuramic acid 6-phosphate + H2O (R08555, EC 4.2.1.126). Catalysed by N-acetylmuramic acid 6-phosphate etherase: FORC2_0528, FORC2_1042.
* 3-(Methylthio)propanoate <=> 1,2-Dihydroxy-5-(methylthio)pent-1-en-3-one. 1,2-Dihydroxy-5-(methylthio)pent-1-en-3-one + Oxygen <=> 3-(Methylthio)propanoate + Formate + CO (R07363, EC 1.13.11.53). Catalysed by 1,2-dihydroxy-3-keto-5-methylthiopentene dioxygenase: FORC2_3186.
* Ethylene glycol <=> Glycolaldehyde. Ethylene glycol + NAD+ <=> Glycolaldehyde + NADH + H+ (R01781, EC 1.1.1.77). Catalysed by lactaldehyde reductase: FORC2_3258.
* Phytic acid <=> Inositol 1,2,3,5,6-pentakisphosphate. Phytic acid + H2O <=> Inositol 1,2,3,5,6-pentakisphosphate + Orthophosphate (R03372, EC 3.1.3.26). Catalysed by 4-phytase / acid phosphatase: FORC2_2576.
* Globotriaosylceramide <=> Globoside. H2O + Globoside <=> N-Acetyl-D-galactosamine + Globotriaosylceramide (R05963, EC 3.2.1.52). Catalysed by hexosaminidase: FORC2_2958.
* GM3 <=> GM2. GM2 + H2O <=> GM3 + N-Acetyl-D-galactosamine (R06004, EC 3.2.1.52). Catalysed by hexosaminidase: FORC2_2958.
* Pectate <=> 4-(4-Deoxy-alpha-D-gluc-4-enuronosyl)-D-galacturonate. Pectate <=> 4-(4-Deoxy-alpha-D-gluc-4-enuronosyl)-D-galacturonate + Pectate (R02361, EC 4.2.2.2, 4.2.2.9). Catalysed by pectate lyase: FORC2_0109; pectate disaccharide-lyase: FORC2_2251.
* 4-(4-Deoxy-alpha-D-gluc-4-enuronosyl)-D-galacturonate <=> 5-Dehydro-4-deoxy-D-glucuronate. 4-(4-Deoxy-alpha-D-gluc-4-enuronosyl)-D-galacturonate <=> 2 5-Dehydro-4-deoxy-D-glucuronate (R04382, EC 4.2.2.6). Catalysed by oligogalacturonide lyase: FORC2_2262.
* 5-Dehydro-4-deoxy-D-glucuronate <=> (4S)-4,6-Dihydroxy-2,5-dioxohexanoate (R04383, EC 5.3.1.17). Catalysed by 4-deoxy-L-threo-5-hexosulose-uronate ketol-isomerase: FORC2_2248.
* Digalacturonate <=> 4-Deoxy-L-threo-hex-4-enopyranuronate. Digalacturonate <=> 4-Deoxy-L-threo-hex-4-enopyranuronate + D-Galacturonate (R13198, EC 4.2.2.6). Catalysed by oligogalacturonide lyase: FORC2_2262.
* 4-Deoxy-L-threo-hex-4-enopyranuronate <=> 5-Dehydro-4-deoxy-D-glucuronate (R13196, EC 4.2.99.25). Catalysed by unsaturated pyranuronate lyase: FORC2_2247.
* CDP-diacylglycerol <=> Phosphatidylglycerophosphate. CDP-diacylglycerol + sn-Glycerol 3-phosphate <=> CMP + Phosphatidylglycerophosphate (R01801, EC 2.7.8.5). Catalysed by CDP-diacylglycerol---glycerol-3-phosphate 3-phosphatidyltransferase: FORC2_2468.
* Phosphatidylglycerophosphate <=> Phosphatidylglycerol. Phosphatidylglycerophosphate + H2O <=> Phosphatidylglycerol + Orthophosphate (R02029, EC 3.1.3.27). Catalysed by phosphatidylglycerophosphatase A: FORC2_3116; phosphatidylglycerophosphatase B: FORC2_1989.
* Cardiolipin <=> Phosphatidylglycerol. 2 Phosphatidylglycerol <=> Cardiolipin + Glycerol (R07390, EC 2.7.8.-). Catalysed by cardiolipin synthase A/B: FORC2_1946.
* D-Glucose 6-phosphate <=> D-Glucose. ATP + D-Glucose <=> ADP + D-Glucose 6-phosphate (R00299, EC 2.7.1.2). Catalysed by glucokinase: FORC2_1245.
* D-Glucose 6-phosphate <=> D-Fructose 6-phosphate (R00771, EC 5.3.1.9). Catalysed by glucose-6-phosphate isomerase: FORC2_0321.
* Lactosylceramide <=> Glucosylceramide. Lactosylceramide + H2O <=> Glucosylceramide + D-Galactose (R03355, EC 3.2.1.23). Catalysed by beta-galactosidase: FORC2_2570.
* Lactosylceramide sulfate <=> Gangliotriaosylceramide-II3 sulfate. Gangliotriaosylceramide-II3 sulfate + H2O <=> Lactosylceramide sulfate + N-Acetyl-D-galactosamine (R12963, EC 3.2.1.52). Catalysed by hexosaminidase: FORC2_2958.
* Glutathione <=> Cys-Gly. Glutathione + H2O <=> Cys-Gly + L-Glutamate (R00494, EC 3.4.19.13). Catalysed by gamma-glutamyltranspeptidase / glutathione hydrolase: FORC2_3131.
* Cys-Gly <=> Glycine + L-Cysteine. Cys-Gly + H2O <=> L-Cysteine + Glycine (R00899, EC 3.4.11.1, 3.4.11.2, 3.4.11.23, 3.4.13.-). Catalysed by leucyl aminopeptidase: FORC2_3592; aminopeptidase N: FORC2_1593; dipeptidase D: FORC2_3162; PepB aminopeptidase: FORC2_1076.
* Glutathione <=> (5-L-Glutamyl)-L-amino acid. Glutathione + L-Amino acid <=> Cys-Gly + (5-L-Glutamyl)-L-amino acid (R01262, EC 2.3.2.2). Catalysed by gamma-glutamyltranspeptidase / glutathione hydrolase: FORC2_3131.
* Glutathione <=> R-S-Glutathione. RX + Glutathione <=> Halide + R-S-Glutathione (R03522, EC 2.5.1.18). Catalysed by glutathione S-transferase: FORC2_0346, FORC2_1500, FORC2_2160, FORC2_2287.
* R-S-Glutathione <=> R-S-Cysteinylglycine. R-S-Glutathione + H2O <=> R-S-Cysteinylglycine + L-Glutamate (R03916, EC 2.3.2.2). Catalysed by gamma-glutamyltranspeptidase / glutathione hydrolase: FORC2_3131.
* R-S-Cysteinylglycine <=> S-Substituted L-cysteine. R-S-Cysteinylglycine + H2O <=> S-Substituted L-cysteine + Glycine (R04951, EC 3.4.11.1, 3.4.11.2, 3.4.11.23, 3.4.13.-). Catalysed by leucyl aminopeptidase: FORC2_3592; aminopeptidase N: FORC2_1593; dipeptidase D: FORC2_3162; PepB aminopeptidase: FORC2_1076.
* Glutathione disulfide <=> Glutathione. 2 Glutathione + NADP+ <=> Glutathione disulfide + NADPH + H+ (R00115, EC 1.8.1.7). Catalysed by glutathione reductase (NADPH): FORC2_0138.
* Glutathione disulfide <=> Glutathione. Hydrogen peroxide + 2 Glutathione <=> Glutathione disulfide + 2 H2O (R00274, EC 1.11.1.9). Catalysed by glutathione peroxidase: FORC2_2217.
* Glutathione disulfide <=> Glutathione. 2 Glutathione + ROOH <=> Glutathione disulfide + H2O + ROH (R12578, EC 1.11.1.27). Catalysed by glutathione-dependent peroxiredoxin: FORC2_3970.
* Tetrathionate <=> Thiosulfate. Tetrathionate + 2 e- <=> 2 Thiosulfate (R10150). Catalysed by tetrathionate reductase subunit A: FORC2_1649; tetrathionate reductase subunit B: FORC2_1647; tetrathionate reductase subunit C: FORC2_1648.
* L-Fucose <=> L-Fuculose (R03163, EC 5.3.1.25, 5.3.1.3). Catalysed by L-fucose/D-arabinose isomerase: FORC2_3261.
* L-Fuculose <=> L-Fuculose 1-phosphate. ATP + L-Fuculose <=> ADP + L-Fuculose 1-phosphate (R03241, EC 2.7.1.51). Catalysed by L-fuculokinase: FORC2_3262.
* L-Fuculose 1-phosphate <=> Glycerone phosphate. L-Fuculose 1-phosphate <=> Glycerone phosphate + (S)-Lactaldehyde (R02262, EC 4.1.2.17). Catalysed by L-fuculose-phosphate aldolase: FORC2_3259.
* Peptide <=> L-Proline. Peptide + H2O <=> L-Proline + Peptide (R00135, EC 3.4.11.5). Catalysed by proline iminopeptidase: FORC2_1781.
* Pyridoxal <=> Pyridoxal phosphate. Pyridoxal phosphate + H2O <=> Pyridoxal + Orthophosphate (R00173, EC 3.1.3.74). Catalysed by pyridoxal phosphatase: FORC2_2890; sugar-phosphatase / pyridoxal phosphatase: FORC2_3893.
* 4-Hydroxy-2-oxoglutarate <=> Glyoxylate. 4-Hydroxy-2-oxoglutarate <=> Pyruvate + Glyoxylate (R00470, EC 4.1.3.42). Catalysed by 2-dehydro-3-deoxyphosphogluconate aldolase / (4S)-4-hydroxy-2-oxoglutarate aldolase: FORC2_1880.
* L-Asparagine <=> L-Aspartate. ATP + L-Aspartate + Ammonia <=> AMP + Diphosphate + L-Asparagine (R00483, EC 6.3.1.1). Catalysed by aspartate--ammonia ligase: FORC2_4091.
* L-Asparagine <=> L-Aspartate. L-Asparagine + H2O <=> L-Aspartate + Ammonia (R00485, EC 3.5.1.1). Catalysed by L-asparaginase: FORC2_1564, FORC2_1919.
* L-Asparagine <=> L-Aspartate. ATP + L-Aspartate + L-Glutamine + H2O <=> AMP + Diphosphate + L-Asparagine + L-Glutamate (R00578, EC 6.3.5.4). Catalysed by asparagine synthase (glutamine-hydrolysing): FORC2_2967.
* ITP <=> IDP. ITP + H2O <=> IDP + Orthophosphate (R00719, EC 3.6.1.73). Catalysed by inosine/xanthosine triphosphatase: FORC2_3501.
* ITP <=> IMP. ITP + H2O <=> IMP + Diphosphate (R00720, EC 3.6.1.66). Catalysed by XTP/dITP diphosphohydrolase: FORC2_0705; nucleoside triphosphate diphosphatase: FORC2_3354.
* ITP <=> IDP. ATP + IDP <=> ADP + ITP (R00722, EC 2.7.4.6). Catalysed by nucleoside-diphosphate kinase: FORC2_1083.
* Ethanol <=> Acetaldehyde. Ethanol + NADP+ <=> Acetaldehyde + NADPH + H+ (R00746, EC 1.1.1.2). Catalysed by alcohol dehydrogenase (NADP+): FORC2_0495.
* Ethanol <=> Acetaldehyde. Ethanol + NAD+ <=> Acetaldehyde + NADH + H+ (R00754, EC 1.1.1.1). Catalysed by S-(hydroxymethyl)glutathione dehydrogenase / alcohol dehydrogenase: FORC2_2801; acetaldehyde dehydrogenase / alcohol dehydrogenase: FORC2_1937.
* Maltose 6'-phosphate <=> D-Glucose 6-phosphate. H2O + Maltose 6'-phosphate <=> D-Glucose + D-Glucose 6-phosphate (R00838, EC 3.2.1.122). Catalysed by maltose-6'-phosphate glucosidase: FORC2_3154.
* Mannitol <=> D-Fructose. Mannitol + NAD+ <=> D-Fructose + NADH + H+ (R00868, EC 1.1.1.11). Catalysed by D-arabinitol 4-dehydrogenase: FORC2_2114.
* D-Ribose <=> D-Ribose 5-phosphate. ATP + D-Ribose <=> ADP + D-Ribose 5-phosphate (R01051, EC 2.7.1.15). Catalysed by ribokinase: FORC2_2088, FORC2_4082.
* ADP-ribose <=> D-Ribose 5-phosphate. ADP-ribose + H2O <=> AMP + D-Ribose 5-phosphate (R01054, EC 3.6.1.13, 3.6.1.-). Catalysed by ADP-ribose diphosphatase: FORC2_0589; ADP compounds hydrolase: FORC2_0212.
* Butanal <=> Butanoyl-CoA. Butanal + CoA + NAD+ <=> Butanoyl-CoA + NADH + H+ (R01172, EC 1.2.1.10). Catalysed by acetaldehyde dehydrogenase / alcohol dehydrogenase: FORC2_1937.
* O-Acetyl-L-homoserine <=> L-Homocysteine. O-Acetyl-L-homoserine + Hydrogen sulfide <=> L-Homocysteine + Acetate (R01287, EC 2.5.1.49). Catalysed by O-acetylhomoserine (thiol)-lyase: FORC2_1717.
* 2-Oxosuccinamate <=> Oxaloacetate. 2-Oxosuccinamate + H2O <=> Oxaloacetate + Ammonia (R00348, EC 3.5.1.3). Catalysed by omega-amidase: FORC2_3190.
* 5-Methylcytosine <=> Thymine. 5-Methylcytosine + H2O <=> Thymine + Ammonia (R01411, EC 3.5.4.1). Catalysed by cytosine/creatinine deaminase: FORC2_0230.
* D-Xylose <=> D-Xylulose (R01432, EC 5.3.1.5). Catalysed by xylose isomerase: FORC2_0052.
* Cob(I)alamin <=> Cobamide coenzyme. ATP + Cob(I)alamin <=> Triphosphate + Cobamide coenzyme (R01492, EC 2.5.1.17). Catalysed by cob(I)alamin adenosyltransferase: FORC2_0159, FORC2_1968.
* Deoxycytidine <=> dCMP. dCMP + H2O <=> Deoxycytidine + Orthophosphate (R01664, EC 3.1.3.5, 3.1.3.89, 3.1.3.-). Catalysed by 5'-nucleotidase: FORC2_2966; 5'/3'-nucleotidase: FORC2_3327; 5'-deoxynucleotidase: FORC2_1386; pyrimidine 5'-nucleotidase: FORC2_2083; 5'-nucleotidase / UDP-sugar diphosphatase: FORC2_3037.
* Pyridoxal <=> Pyridoxamine. Pyridoxamine + H2O + Oxygen <=> Pyridoxal + Ammonia + Hydrogen peroxide (R01710, EC 1.4.3.5). Catalysed by pyridoxamine 5'-phosphate oxidase: FORC2_2163.
* Pyridoxal <=> Pyridoxine. Pyridoxine + Oxygen <=> Pyridoxal + Hydrogen peroxide (R01711, EC 1.4.3.5). Catalysed by pyridoxamine 5'-phosphate oxidase: FORC2_2163.
* (R)-S-Lactoylglutathione <=> (R)-Lactate. (R)-S-Lactoylglutathione + H2O <=> Glutathione + (R)-Lactate (R01736, EC 3.1.2.6). Catalysed by hydroxyacylglutathione hydrolase: FORC2_0922, FORC2_1587.
* 2-Keto-D-gluconic acid <=> D-Gluconic acid. D-Gluconic acid + NADP+ <=> 2-Keto-D-gluconic acid + NADPH + H+ (R01739, EC 1.1.1.215). Catalysed by glyoxylate/hydroxypyruvate/2-ketogluconate reductase: FORC2_0016.
